Lipopolysaccharide biosynthesis in Synechococcus sp. (strain ATCC 27144 / PCC 6301 / SAUG 1402/1)
Subsystem of Path2Models BMID000000140495, a genome-scale metabolic model of Synechococcus sp. (strain ATCC 27144 / PCC 6301 / SAUG 1402/1). It holds 9 reactions and 14 genes.
The model assigns no subsystems; reactions are grouped by the KEGG pathway of their KEGG reaction, so a group may be only a fragment of its pathway. Arrows are two-way because the pipeline did not curate directions.

1. CTP:3-deoxy-D-manno-octulosonate cytidylyltransferase (MNXR3174_i), EC 2.7.7.38
   H(+) + diphosphate(3-) + CMP-3-deoxy-D-manno-octulosonate <=> CTP(3-) + 3-deoxy-D-manno-octulosonate  (intracellular)
   Genes: syc1810_d or MetaCyc_GCDQ_1859_MONOMER

2. 3-Deoxy-D-manno-octulosonate-8-phosphate 8-phosphohydrolase (MNXR3175_i), EC 3.1.3.45
   phosphate + 3-deoxy-D-manno-octulosonate <=> 8-phosphonato-3-deoxy-D-manno-oct-2-ulosonate(3-) + H2O  (intracellular)
   Genes: syc1812_d or MetaCyc_GCDQ_1861_MONOMER

3. phosphoenolpyruvate:D-arabinose-5-phosphate C-(1-carboxyvinyl)transferase (phosphate-hydrolysing, 2-carboxy-2-oxoethyl-forming) (MNXR3176_i), EC 2.5.1.55, 4.1.2.16
   D-arabinose 5-phosphate + H2O + phosphoenolpyruvate <=> 8-phosphonato-3-deoxy-D-manno-oct-2-ulosonate(3-) + phosphate  (intracellular)
   Genes: syc1811_d or MetaCyc_GCDQ_1860_MONOMER

4. UDP-3-O-[(3R)-3-hydroxymyristoyl]-N-acetylglucosamine amidohydrolase (MNXR56025_i), EC 3.5.1.108
   H2O + UDP-3-O-[(3R)-3-hydroxytetradecanoyl]-N-acetyl-alpha-D-glucosamine <=> UDP-3-O-[(3R)-3-hydroxytetradecanoyl]-D-glucosamine(1-) + acetate  (intracellular)
   Genes: syc0613_c or MetaCyc_GCDQ_623_MONOMER

5. (3R)-3-hydroxymyristoyl-[acyl-carrier protein]:UDP-3-O-[(3R)-3-hydroxymyristoyl]-alpha-D-glucosamine N-acetyltransferase (MNXR36061_i), EC 2.3.1.191
   UDP-2,3-bis(3-hydroxytetradecanoyl)-D-glucosamine(2-) + holo-[acyl-carrier protein] <=> (3R)-3-Hydroxytetradecanoyl-[acyl-carrier protein] + UDP-3-O-[(3R)-3-hydroxytetradecanoyl]-D-glucosamine(1-)  (intracellular)
   Genes: syc0108_d

6. (R)-3-Hydroxytetradecanoly-[acyl-carrier-protein]:UDP-N-acetyl-glucosamine 3-O-(3-hydroxytetradecanoyl)transferase (MNXR36064_i), EC 2.3.1.129
   UDP-3-O-[(3R)-3-hydroxytetradecanoyl]-N-acetyl-alpha-D-glucosamine + holo-[acyl-carrier protein] <=> (3R)-3-Hydroxytetradecanoyl-[acyl-carrier protein] + UDP-N-acetyl-alpha-D-glucosamine(2-)  (intracellular)
   Genes: syc0611_c or syc1734_d

7. ATP:2,3,2',3'-tetrakis(3-hydroxytetradecanoyl)-D-glucosaminyl-beta-D-1,6-glucosaminyl-alpha-phosphate 4-O'-phosphotransferase (MNXR5010_i), EC 2.7.1.130
   H(+) + lipid IVA(4-) + ADP <=> lipid A disaccharide + ATP  (intracellular)

8. UDP-2,3-bis(3-hydroxytetradecanoyl)glucosamine:2,3-bis-(3-hydroxytetradecanoyl)-alpha-D-glucosaminyl-1-phosphate 2,3-bis(3-hydroxytetradecanoyl)-glucosaminyltransferase (MNXR55674_i), EC 2.4.1.182
   H(+) + lipid A disaccharide + UDP <=> UDP-2,3-bis(3-hydroxytetradecanoyl)-D-glucosamine(2-) + lipid X(2-)  (intracellular)
   Genes: syc0178_d or syc0610_c or MetaCyc_GCDQ_620_MONOMER

9. UDP-2,3-bis[(3R)-3-hydroxymyristoyl]-alpha-D-glucosamine 2,3-bis[(3R)-3-hydroxymyristoyl]-beta-D-glucosaminyl 1-phosphate phosphohydrolase (MNXR5314_i), EC 3.6.1.54
   2 H(+) + lipid X(2-) + UMP(2-) <=> UDP-2,3-bis(3-hydroxytetradecanoyl)-D-glucosamine(2-) + H2O  (intracellular)

Genes: syc1810_d, MetaCyc_GCDQ_1859_MONOMER, syc1812_d, MetaCyc_GCDQ_1861_MONOMER, syc0178_d, syc0610_c, MetaCyc_GCDQ_620_MONOMER, syc1811_d, MetaCyc_GCDQ_1860_MONOMER, syc0108_d, syc0613_c, MetaCyc_GCDQ_623_MONOMER, syc0611_c, syc1734_d